EMBL GEMs Lactobacillus plantarum WCFS1: Glyoxylate Metabolism
Organism: Lactobacillus plantarum WCFS1
3 reactions and 2 genes.
The model file names no subsystems; reactions are grouped by the subsystem or pathway that their identifiers have in BiGG, VMH, KEGG or MetaCyc, so a group may be only a fragment of its pathway.

1. Glycerate kinase, EC 2.7.1.31
   ATP + (R)-Glycerate => 3-Phospho-D-glycerate + ADP + H+  (cytosol)
   Genes: YP_004890791.1

2. Glycolate dehydrogenase (NAD), EC 1.1.1.79
   Glyoxylate + H+ + NADH => Glycolate + NAD+  (cytosol)
   Genes: YP_004890410.1

3. Glycolate dehydrogenase (NADP), EC 1.1.1.79
   Glyoxylate + H+ + NADPH => Glycolate + NADP+  (cytosol)
   Genes: YP_004890410.1

Genes: YP_004890791.1, YP_004890410.1